SRR9222409.asm1 (Gibbons-Lab/2021_microbiome_course_data): Carbohydrates and related molecules
Organism: an organism or community that the file does not name
10 reactions and 6 genes.
The model file names no subsystems; reactions are grouped by the subsystem or pathway that their identifiers have in BiGG, VMH, KEGG or MetaCyc, so a group may be only a fragment of its pathway.

1. Arabinose reductase, EC 1.1.1.2, 1.1.1.21
   L-Arabinose + H+ + NADPH ⇌ L Arabinitol + NADP+  (cytosol)
   Genes: k141_53_141

2. FORAMD, EC 3.5.1.49
   Formamide + H2O → Formate + Ammonium  (cytosol)

3. Glyoxalate carboligase, EC 4.1.1.47
   2 Glyoxylate + H+ → 2 Hydroxy 3 oxopropanoate + CO2  (cytosol)
   Genes: k141_24_8

4. 2 hydroxy 3 oxopropionate reductase  NAD, EC 1.1.1.60
   (R)-Glycerate + NAD+ ⇌ 2 Hydroxy 3 oxopropanoate + H+ + NADH  (cytosol)

5. Gluconokinase, EC 2.7.1.12
   ATP + D Gluconate ⇌ 6-Phospho-D-gluconate + ADP + H+  (cytosol)

6. Inositol catabolic reactions  lumped
   2-Inosose + ATP → ADP + Dihydroxyacetone phosphate + 2 H+ + Malonate semialdehyde  (cytosol)
   Genes: k141_82_135

7. Alpha N arabinofuranosidase
   Alpha L Arabinan + 3 H2O → 3 L-Arabinose  (extracellular space)
   Genes: k141_118_11

8. Maltodextrin glucosidase  dextrin
   Dextrin + 2 H2O → 2 D-Glucose  (cytosol)
   Genes: k141_71_53

9. B phosphoglucomutase, EC 5.4.2.6
   Beta D glucose 6 phosphate ⇌ Beta D Glucose 1 phosphate  (cytosol)

10. Succinate dehydrogenase
   FADH2 [cytosol] + 2 H+ [extracellular space] + Menaquinone 7 [cytosol] → FAD [cytosol] + 2 H+ [cytosol] + Menaquinol 7 [cytosol]
   Genes: k141_82_54